# Carbon fixation pathways in prokaryotes - Microbacterium sp. Clip185
KEGG pathway mcli00720
Organism: Microbacterium sp. Clip185 (Prokaryotes > Bacteria > Actinomycetota > Microbacterium)
Genes are placed on KEGG's reference pathway by orthology. The organism may not use every step.
Only part of this genome's gene assignments is listed here.
Class: Metabolism > Energy metabolism

Carbon fixation is an important pathway for autotrophs living in various environments. Plants and cyanobacteria fix CO2 as organic compounds using solar energy mainly by the reductive pentose phosphate cycle (also called Calvin cycle, Calvin-Benson cycle, or Calvin-Benson-Bassham cycle). There are, at least, five additional carbon fixation pathways known to exist in autotrophic bacteria and archaea, which differ in reducing compounds, energy source, and oxygen sensitivity of enzymes. (i) The reductive citric acid cycle (Arnon-Buchanan cycle) is found in microaerophiles and anaerobes, such as green sulfur bacteria. In one complete turn of this cycle, four molecules of CO2 are fixed by the enzymes that are sensitive to oxygen, resulting in the production of one molecule of oxaloacetate, which is itself an intermediate of the cycle. (ii) The reductive acetyl-CoA pathway (Wood-Ljungdahl pathway) is found in strictly anaerobic bacteria and archaea (Proteobacteria, Planctomycetes, Spirochaetes, and Euryarchaeota), some of which are methane-forming. A bifunctional enzyme, carbon monoxide dehydrogenase/acetyl-CoA synthase, catalyzes the reactions from CO2 to CO and from CO2 to a methyl group, and then to generate acetyl-CoA. (iii) The 3-hydroxypropionate bicycle is found in some green non-sulphur bacteria of the family Chloroflexaceae. In one complete turn of this bicycle, three molecules of bicarbonate are converted into one molecule of pyruvate. In addition, this bicycle provides the secondary benefit of useful intermediates for biosynthesis: acetyl-CoA, glyoxylate, and succinyl-CoA. (iv) The hydroxypropionate-hydroxybutyrate cycle is found in aerobic Crenarchaeota, Acidianus, Metallosphaera, and Sulfolobales. Some of the intermediates and the carboxylation reactions are the same as in the 3-hydroxypropionate bicycle. One complete turn of this cycle generates two molecules of acetyl-CoA, one of which is reutilized in the the cycle and the other is removed for cell material biosynthesis. (v) The dicarboxylate-hydroxybutyrate cycle was named after its intermediates: succinate (a kind of dicarboxylate) and hydroxybutyrate. This cycle has been found only in Ignicoccus hospitals, a strictly anaerobic hyperthermophilic archaea. Recent genome study suggests that this cycle may exist in Desulfurococcales (to which Ignicoccus belongs) and Thermoproteales (a taxon close to the origin of archaea). The first half of the cycle, from acetyl-CoA to succinate-CoA, corresponds to the reductive citric acid cycle and the latter half of the cycle, from succinate-CoA to two molecules of acetyl-CoA, corresponds to the hydroxypropionate-hydroxybutyrate cycle.

## Reactions
Succinate <=> Fumarate. Quinone + Succinate <=> Hydroquinone + Fumarate (R02164, EC 1.3.5.1). Catalysed by succinate dehydrogenase flavoprotein subunit: sdhA (PQV94_03960).
Pyruvate => Oxaloacetate. ATP + Pyruvate + HCO3- <=> ADP + Orthophosphate + Oxaloacetate (R00344, EC 6.4.1.1). Catalysed by pyruvate carboxylase: PQV94_06145.
Succinate => Succinyl-CoA. ATP + Succinate + CoA <=> ADP + Orthophosphate + Succinyl-CoA (R00405, EC 6.2.1.5). Catalysed by succinyl-CoA synthetase alpha subunit: sucD (PQV94_03640); succinyl-CoA synthetase beta subunit: sucC (PQV94_03635).
Acetyl-CoA <=> Acetyl phosphate. Acetyl-CoA + Orthophosphate <=> CoA + Acetyl phosphate (R00230, EC 2.3.1.8). Catalysed by phosphate acetyltransferase: pta (PQV94_11800).

## Modules complete in this genome
Phosphate acetyltransferase-acetate kinase pathway, acetyl-CoA => acetate (M00579)
